Glyoxylate and dicarboxylate metabolism in Acinetobacter baumannii Naval 83
Subsystem of AGORA2 Acinetobacter baumannii Naval 83, a genome-scale metabolic model of Acinetobacter baumannii Naval 83, version 2.01. It holds 14 reactions and 18 genes.

1. formamidase, EC 3.5.1.49
   Formamide + H2O => Formate + Ammonium  (cytosol)

2. Formate Dehydrogenase, EC 1.2.1.2
   Formate + NAD+ => CO2 + NADH  (cytosol)
   Genes: ACINNAV83_RS10625 or ACINNAV83_RS10630

3. glu-L[c]:ferredoxin oxidoreductase (transaminating), EC 1.4.7.1
   Oxidized ferredoxin + 2 L-glutamate <=> 2-Oxoglutarate + Reduced ferredoxin + L-glutamine  (cytosol)
   Genes: 903909.3.1480_5.peg

4. Glyoxylate synthase, reversible, EC 2.3.3.9
   CoA + H+ + L-malate <=> Acetyl-CoA + glyoxylate + H2O  (cytosol)
   Genes: 903909.3.1200_45.peg

5. Glyoxylate Oxidase
   glyoxylate + H2O + NAD+ => 2 H+ + NADH + oxalate(2-)  (cytosol)
   Genes: ACINNAV83_RS13005 or ACINNAV83_RS15850 or ACINNAV83_RS06410 or ACINNAV83_RS19290 or ACINNAV83_RS22055 or ACINNAV83_RS23415 or ACINNAV83_RS23220

6. Glycolate dehydrogenase (NAD), EC 1.1.1.26
   glyoxylate + H+ + NADH => glycolate + NAD+  (cytosol)
   Genes: ACINNAV83_RS06715 and ACINNAV83_RS06715

7. Glycolate Dehydrogenase (NADP), EC 1.1.1.79
   glyoxylate + H+ + NADPH => glycolate + NADP+  (cytosol)
   Genes: ACINNAV83_RS06715 and ACINNAV83_RS06715

8. hydroxypyruvate isomerase, EC 5.3.1.22
   3-hydroxypyruvate <=> 2-Hydroxy-3-oxopropanoate  (cytosol)
   Genes: ACINNAV83_RS08630

9. tartronate semialdehyde reductase irreversible
   2-Hydroxy-3-oxopropanoate + H+ + NADH => D-glycerate + NAD+  (cytosol)
   Genes: ACINNAV83_RS13680

10. (R,R)-tartrate carboxy-lyase (D-glycerate-forming), EC 4.1.1.73
   H+ + L-tartrate <=> CO2 + D-glycerate  (cytosol)
   Genes: ACINNAV83_RS15045 and ACINNAV83_RS15045

11. tartronate semialdehyde reductase, NADP, EC 1.1.1.60
   2-Hydroxy-3-oxopropanoate + H+ + NADPH <=> D-glycerate + NADP+  (cytosol)
   Genes: ACINNAV83_RS13680

12. Phosphoglycolate Phosphatase, EC 3.1.3.18
   2-phosphonatoglycolate(3-) + H2O => glycolate + phosphate  (cytosol)
   Genes: ACINNAV83_RS15425 or ACINNAV83_RS05165 or ACINNAV83_RS14920

13. tartrate dehydrogenase, EC 1.1.1.93
   NAD+ + L-tartrate <=> H+ + NADH + Oxaloglycolate  (cytosol)
   Genes: ACINNAV83_RS15045 and ACINNAV83_RS15045

14. meso-Tartaric acid:NAD+ oxidoreductase, EC 1.1.1.93
   NAD+ + meso-Tartrate <=> H+ + NADH + Oxaloglycolate  (cytosol)
   Genes: ACINNAV83_RS15045 and ACINNAV83_RS15045

Genes: ACINNAV83_RS10625, ACINNAV83_RS10630, 903909.3.1480_5.peg, ACINNAV83_RS13005, ACINNAV83_RS15850, ACINNAV83_RS06410, ACINNAV83_RS19290, ACINNAV83_RS22055, ACINNAV83_RS23415, ACINNAV83_RS23220, 903909.3.1200_45.peg, ACINNAV83_RS06715, ACINNAV83_RS08630, ACINNAV83_RS15425, ACINNAV83_RS05165, ACINNAV83_RS14920, ACINNAV83_RS15045, ACINNAV83_RS13680